One subsystem of OptFlux repository model iAF692, a genome-scale metabolic model of an organism that the file does not name: 1 reaction.
The model file names no subsystems; reactions are grouped by the subsystem or pathway that their identifiers have in BiGG, VMH, KEGG or MetaCyc, so a group may be only a fragment of its pathway.

reaction | equation | compartment | EC | gene rule | PMID
HCO3 equilibration reaction | CO2 + H2O <-> H+ + Bicarbonate | cytosol | 4.2.1.1 | - | -

Subsystem: Butanoate metabolism